Reduced_model_CF_ZeLa_P8_Bio148 (LewisLabUCSD/iCHO3K): GLYCEROPHOSPHOLIPID METABOLISM
Organism: an organism or community that the file does not name
73 reactions and 118 genes.

- atp c10h12n5o13p3 + glycerol → proton + adp c10h12n5o10p2 + glycerol 3-phosphate in the mitochondrion. glycerol kinase (EC 2.7.1.30), encoded by Gk5.
- glycerol 3-phosphate + cytidine-5'-diphosphate-diacylglycerol → proton + cmp c9h12n3o8p + phosphatidyl glycerol phosphate in the mitochondrion. CDP-Diacylglycerol-Glycerol-3-Phosphate 3-Phosphatidyltransferase, encoded by Pgs1.
- glycerol 3-phosphate + rtotalcoa → coenzyme a + lysophosphatidic acid in the mitochondrion. glycerol-3-phosphate acyltransferase, encoded by Gpam or Gpat2.
- rtotal2coa + lysophosphatidic acid → coenzyme a + phosphatidate(2-) in the mitochondrion. 1-acylglycerol-3-phosphate O-acyltransferase 1, encoded by Agpat5 or Gpat2 or Agpat4 or Abhd5 or Mboat2 or Gpat3 or Agpat2 or Agpat1 or Agpat5 or Agpat3 or Lclat1.
- proton + ctp c9h12n3o14p3 + phosphatidate(2-) → diphosphate + cytidine-5'-diphosphate-diacylglycerol in the mitochondrion. phosphatidate cytidylyltransferase, encoded by Cds1 or Cds2.
- cytidine-5'-diphosphate-diacylglycerol + phosphatidylglycerol(1-) → proton + cmp c9h12n3o8p + cardiolipin in the mitochondrion. CDP-Diacylglycerol:Phosphatidylglycerol 3-Phosphatidyltransferase, encoded by Crls1.
- 2 proton + 2 nicotinamide adenine dinucleotide phosphate - reduced + palmitoyl-coa (n-c16:0coa) → coenzyme a + 2 nicotinamide adenine dinucleotide phosphate + hexadecanol in the peroxisome. Formate Dehydrogenase, encoded by LOC100758702 or Far1.
- Dihydroxyacetone phosphate acyl ester + hexadecanol → hexadecanoate (n-c16:0) + o-alkylglycerone phosphate(2-) in the peroxisome. 1-Acyl-Glycerone-3-Phosphate:Long-Chain-Alcohol O-3-Phospho-2-Oxopropanyltransferase, encoded by Agps.
- atp c10h12n5o13p3 + dihydroxyacetone → proton + adp c10h12n5o10p2 + dihydroxyacetone phosphate in the extracellular space. ATP:Glycerone Phosphotransferase, encoded by Tkfc.
- proton + phosphatidylserine → co2 + phosphatidylethanolamine in the mitochondrion. Phosphatidylserine decarboxylase, encoded by Pisd.
- 3 s-adenosyl-l-methionine + phosphatidylethanolamine → 3 proton + 3 s-adenosyl-l-homocysteine + phosphatidylcholine in the mitochondrion. phosphatidylethanolamine N-methyltransferase, encoded by Pemt.
- h2o + phosphatidylcholine → proton + choline c5h14no + phosphatidate(2-) in the mitochondrion. choline phosphatase, encoded by Pld1.
- atp c10h12n5o13p3 + Diacylglycerol → proton + adp c10h12n5o10p2 + phosphatidate(2-) in the mitochondrion. Acylglycerol kinase, encoded by Agk.
- h2o + ganglioside gm1 → d-galactose + n-acetyl-beta-d-galactosaminyl-(1->4)-[alpha-n-acetylneuraminosyl-(2->3)]-beta-d-galactosyl-beta-d-glucosyl-(1<->1)-ceramide anion in the lysosome. Beta-Galactosidase, Lysosomal, encoded by (Ctsa and Glb1 and Galns and Neu1 and Psap) or (Ctsa and Glb1 and Galns and Neu1 and Gm2a) or (Ctsa and Glb1 and Psap) or (Ctsa and Glb1 and Gm2a).
- h2o + n-acetyl-beta-d-galactosaminyl-(1->4)-[alpha-n-acetylneuraminosyl-(2->3)]-beta-d-galactosyl-beta-d-glucosyl-(1<->1)-ceramide anion → n-acetyl-d-galactosamine + alpha-n-acetylneuraminosyl-(2->3)-beta-d-galactosyl-(1->4)-beta-d-glucosylceramide(1-); gm3 in the lysosome. Hexosaminidase A, Lysosomal, encoded by Hexa and (LOC100756951 or LOC100756663 or LOC100766960) and Gm2a.
- atp c10h12n5o13p3 + Diacylglycerol → proton + adp c10h12n5o10p2 + phosphatidate(2-) in the cytosol. Diacylglycerol phosphate kinase, encoded by Agk.
- proton + phosphatidate(2-) + ctp c9h12n3o14p3 → diphosphate + cytidine-5'-diphosphate-diacylglycerol in the cytosol. phosphatidate cytidylyltransferase, encoded by Cds1 or Cds2.
- glycerol 3-phosphate + cytidine-5'-diphosphate-diacylglycerol → proton + cmp c9h12n3o8p + phosphatidyl glycerol phosphate in the cytosol. phosphatidyl-CMP: glycerophosphate phosphatidyltransferase, encoded by Pgs1.
- proton + 1-alkyl 2-acylglycerol + cdpethanolamine c11h19n4o11p2 ⇌ h2o + cmp c9h12n3o8p + 1-alkyl 2-acylglycerol 3-phosphoethanolamine in the cytosol. alkyl acylglycerol phosphoethanolamine transferase, encoded by Cept1.
- cytidine-5'-diphosphate-diacylglycerol + myo-inositol ⇌ proton + 1-phosphatidyl-1d-myo-inositol(1-) + cmp c9h12n3o8p in the cytosol. phosphatidylinositol synthase (Homo sapiens), encoded by Cdipt.
- atp c10h12n5o13p3 + 1-phosphatidyl-1d-myo-inositol(1-) → proton + adp c10h12n5o10p2 + 1-phosphatidyl-1d-myo-inositol 4-phosphate(3-) in the cytosol. phosphatidylinositol 4-kinase, encoded by Pi4kb or Pi4k2a or Pi4ka.
- atp c10h12n5o13p3 + 1-phosphatidyl-1d-myo-inositol 4-phosphate(3-) → proton + adp c10h12n5o10p2 + phosphatidylinositol 4,5-bisphosphate in the cytosol. phosphatidylinositol 4-phosphate 5-kinase, encoded by LOC100750926 or Pip5k1a or Pip5k1c.
- h2o + 1-phosphatidyl-1d-myo-inositol(1-) → proton + r total 2 position + lysophosphatidylinositol in the cytosol. phospholipase A2 (phosphatidylinositol), encoded by Pla2g4a or Pla2g4c or Pla2g4d or Pla2g4e or Pla2g4f or Pla2g6 or Pnpla1 or Pla2g4b.
- proton + r total 2 position + o-alkylglycerone phosphate(2-) → h2o + 1-alkyl 2-acylglycerol 3-phosphate in the cytosol. alkyl glycerol phosphate acyltransferase, encoded by Agpat1.
- h2o + 1-alkyl 2-acylglycerol 3-phosphate → phosphate + 1-alkyl 2-acylglycerol in the cytosol. alkyl glycerol phosphate hydrolase, no gene assigned.
- 1-alkyl 2-acylglycerol + cdpethanolamine c11h19n4o11p2 → cmp c9h12n3o8p + 1-alkyl 2-acylglycerol 3-phosphoethanolamine in the cytosol. CDPethanolamine:1-Alkyl-2-Acylglycerol Ethanolaminephosphotransferase, encoded by Cept1 or Selenoi.
- cdpcholine c14h25n4o11p2 + 1-alkyl 2-acylglycerol → proton + h2o + 1-alkyl 2-acylglycerol 3-phosphocholine + cmp c9h12n3o8p in the cytosol. alkyl acylglycerol phosphocholine transferase, encoded by Cept1.
- h2o + 1-alkyl 2-acylglycerol 3-phosphocholine → proton + 1-alkyl 2-lysoglycerol 3-phosphocholine + r total 2 position in the cytosol. Phospholipase A2 - Alkyl Acyl Pchol, encoded by Pla2g4a or Pla2g4c or Pla2g4d or Pla2g4e or Pla2g4f or Pla2g6 or Pnpla1 or LOC100768312 or Pla2g4b or Pla2g6.
- rtotalcoa c + 1-alkyl 2-lysoglycerol 3-phosphocholine → coenzyme a + 1-alkyl 2-acylglycerol 3-phosphocholine in the cytosol. Acyl Coenzyme A:1-Alkyl-Sn-Glycero-3-Phosphocholine O-Acyltransferase, encoded by Lpcat2 or Lpcat3 or LOC103161085 or Lpcat4.
- acetyl-coa + 1-alkyl 2-lysoglycerol 3-phosphocholine → coenzyme a + 1-alkyl 2-acteylglycerol 3-phosphocholine in the cytosol. alkyl glycerol phosphocholine acetyl transferase, encoded by LOC100768815 or Lpcat2 or LOC103161085 or Lpcat3 or Lpcat4 or Lpgat1.
- h2o + 1-alkyl 2-acteylglycerol 3-phosphocholine → proton + acetate + 1-alkyl 2-lysoglycerol 3-phosphocholine in the cytosol. Platelet-activating factor acetylhydrolase, encoded by Pafah2 or (LOC100774126 and Pafah1b3) or Pafah1b1 or LOC100774126 or Pafah1b3.
- rtotalcoa c + lysophosphatidylinositol → coenzyme a + 1-phosphatidyl-1d-myo-inositol(1-) in the cytosol. Lysophosphatidylinositol acyltransferase, encoded by Mboat7.
- h2o + phosphatidyl glycerol phosphate → phosphate + phosphatidylglycerol(1-) in the cytosol. Phosphatidylglycerol phosphate phosphatase (cho), encoded by Ptpmt1.
- h2o + phosphatidylglycerol(1-) → proton + r total 2 position + 1 acyl phosphoglycerol in the cytosol. phospholipase A2 (phosphatidylglycerol), encoded by Pla2g2d or Pla2g10 or Pla2g2e or Pla2g2a.
- rtotalcoa c + 1 acyl phosphoglycerol → coenzyme a + phosphatidylglycerol(1-) in the cytosol. Lysophosphatidylglycerol acyltransferase, encoded by Mboat1 or Lpgat1.
- h2o + trihexosyl ceramide → d-galactose + galactosyl glucosyl ceramide in the lysosome. Alpha-Galactosidase, Lysosomal, encoded by Gla and Psap.
- h2o + sn-glycero-3-phospho-1-inositol → proton + glycerol 3-phosphate + myo-inositol in the cytosol. 1- (Sn-Glycero-3-Phospho)-1D-Myo-Inositol Glycerophosphohydrolase, encoded by Gde1.
- nicotinamide adenine dinucleotide + glycerol 3-phosphate ⇌ proton + nicotinamide adenine dinucleotide - reduced + dihydroxyacetone phosphate in the cytosol. Glycerol-3-Phosphate Dehydrogenase (NAD) (EC 1.1.1.8, 1.1.1.94), encoded by Gpd1 or Gpd1l.
- proton + nicotinamide adenine dinucleotide phosphate - reduced + dihydroxyacetone phosphate → nicotinamide adenine dinucleotide phosphate + glycerol 3-phosphate in the cytosol. Glycerol-3-Phosphate Dehydrogenase [NAD (P)+], encoded by Gpd1.
- glycerol 3-phosphate + rtotalcoa c → coenzyme a + lysophosphatidic acid in the cytosol. glycerol-3-phosphate acyltransferase, encoded by Gpam or Gpat3 or Gpat4 or Gpat2.
- h2o + dihydroxyacetone phosphate → phosphate + glycerone, dihydroxyacetone in the cytosol. alkaline phosphatase (EC 3.1.3, 3.1.3.1, 3.1.3.2), encoded by LOC100751774 or Alpl or LOC100751196 or LOC113833527 or LOC100750903.
- atp c10h12n5o13p3 + glycerone, dihydroxyacetone → proton + adp c10h12n5o10p2 + dihydroxyacetone phosphate in the cytosol. dihydroxyacetone kinase (EC 2.7.1.29), encoded by Tkfc.
- h2o + sn-glycero-3-phospho-1-inositol ⇌ proton + glycerol + 1d-myo-inositol 1-phosphate(2-) in the cytosol. Sn-Glycero-3-Phospho-1-Inositol Inositolphosphohydrolase, encoded by Gdpd2.
- h2o + ceramide 1-phosphate(2-) → phosphate + n-acylsphingosine in the cytosol. Ceramide phosphate Phosphatase, encoded by Plpp3 or Plpp1 or Plpp2 or Plpp5 or Plpp7.
- s-adenosyl-l-methionine + phosphatidylethanolamine ⇌ s-adenosyl-l-homocysteine + phosphatidyl-n-methylethanolamine in the cytosol. GapFill-R02056, encoded by Pemt.
- s-adenosyl-l-methionine + phosphatidyl-n-methylethanolamine → 2 proton + s-adenosyl-l-homocysteine + phosphatidyl-n-dimethylethanolamine in the cytosol. RE0066 (EC 2.1.1.103, 2.1.1.16, 2.1.1.71), no gene assigned.
- s-adenosyl-l-methionine + phosphatidyl-n-dimethylethanolamine → s-adenosyl-l-homocysteine + phosphatidylcholine in the cytosol. S-Adenosyl-L-Methionine:Phosphatidyl-N-Dimethylethanolamine N-Methyltransferase (EC 2.1.1.16, 2.1.1.71), encoded by Pemt.
- h2o + phosphatidylcholine → proton + lysophosphatidylcholine + r total 2 position in the cytosol. Phospholipase A2, cytosolic, encoded by Pla2g6 or Pla2g3 or Pla2g4a or Pla2g12a or Pla2g5 or Pla2g2f or Pla2g4b or Pla2g4e or Pla2g4c or Pla2g4f or LOC100768312 or Pla2g2a or Pla2g2e or Pla2g4d.
- h2o + lysophosphatidylcholine → proton + rtotal c + sn-glycero-3-phosphocholine in the cytosol. lysophospholipase, encoded by Pla2g4a or Lypla1 or LOC100759021.
- h2o + sn-glycero-3-phosphocholine → proton + glycerol 3-phosphate + choline c5h14no in the cytosol. Glycerophosphodiester phosphodiesterase (Glycerophosphocholine) (EC 3.1.4.2, 3.1.4.46), encoded by Gpcpd1.
- l-serine + phosphatidylcholine ⇌ phosphatidylserine + choline c5h14no in the cytosol. Phosphatidylserine synthase 1 cho, encoded by Ptdss1.
- atp c10h12n5o13p3 + choline c5h14no → proton + adp c10h12n5o10p2 + choline phosphate c5h13no4p in the cytosol. Choline kinase (EC 2.7.1.32), encoded by Chkb and Chka.
- proton + ctp c9h12n3o14p3 + choline phosphate c5h13no4p → diphosphate + cdpcholine c14h25n4o11p2 in the cytosol. choline phosphate cytididyltransferase (EC 2.7.7.15), encoded by Pcyt1a or Pcyt1b.
- Diacylglycerol + cdpcholine c14h25n4o11p2 → proton + phosphatidylcholine + cmp c9h12n3o8p in the cytosol. choline phosphotransferase, encoded by Cept1 or Chpt1.
- l-serine + phosphatidylethanolamine ⇌ phosphatidylserine + ethanolamine in the cytosol. Phosphatidylserine synthase 2 cho, encoded by LOC100763873 or Ptdss2 or Ptdss1.
- atp c10h12n5o13p3 + ethanolamine → proton + adp c10h12n5o10p2 + ethanolamine phosphate c2h7no4p in the cytosol. Ethanolamine kinase (EC 2.7.1.82), encoded by Etnk2 or Etnk1 or (Chkb and Chka).
- proton + ctp c9h12n3o14p3 + ethanolamine phosphate c2h7no4p → diphosphate + cdpethanolamine c11h19n4o11p2 in the cytosol. phosphoethanolamine cytidyltransferase (EC 2.7.7.14), encoded by Pcyt2.
- Diacylglycerol + cdpethanolamine c11h19n4o11p2 → proton + phosphatidylethanolamine + cmp c9h12n3o8p in the cytosol. ethanolamine phosphotransferase (EC 2.7.8.1), encoded by Cept1 or Selenoi.
- h2o + phosphatidylethanolamine → proton + phosphatidate(2-) + ethanolamine in the cytosol. Phospholipase D, encoded by Pld1 or Pld3 or Pld2 or Pld4.
- s-adenosyl-l-methionine + phosphatidylethanolamine → 2 proton + s-adenosyl-l-homocysteine + pe-nme-ld-pool in the cytosol. S-Adenosyl-L-Methionine:Phosphatidylethanolamine N-Methyltransferase, encoded by Pemt.
- s-adenosyl-l-methionine + pe-nme-ld-pool → proton + s-adenosyl-l-homocysteine + phosphatidyl-n-dimethylethanolamine in the cytosol. S-Adenosyl-L-Methionine:Phosphatidyl-N-Methylethanolamine N-Methyltransferase, encoded by Pemt.
- h2o + phosphatidylethanolamine → proton + lysophosphatidylethanolamine + r total 2 position in the cytosol. phospholipase A2 (phosphatidylethanolamine), encoded by Pla2g4d or Pla2g4f or Pla2g4b or Pla2g3 or Pla2g2f or LOC100761323 or Pla2g5 or Pla2g10 or Pla2g2d or Pla2g2e or Pla2g2a.
- h2o + lysophosphatidylethanolamine → proton + r total 2 position + sn-glycerol-3-pe in the cytosol. Lysophospholipase, encoded by Lypla2 or Pnpla6 or Pla2g15 or Pla2g4a or Pnpla7 or Pnpla8 or Plb1 or Aspg or Clcf1.
- h2o + sn-glycerol-3-pe → proton + glycerol 3-phosphate + ethanolamine in the cytosol. Sn-Glycero-3-Phosphoethanolamine Glycerophosphohydrolase, encoded by Gpcpd1.
- lysophosphatidylethanolamine + rtotalcoa c → coenzyme a + phosphatidylethanolamine in the cytosol. Lysophosphatidylethanolamine acyltransferase, encoded by Lpcat2 or Lpcat3 or LOC103161085 or Lpcat4.
- proton + phosphatidylserine ⇌ co2 + phosphatidylethanolamine in the cytosol. BiGGRxn49, encoded by Pisd.
- ethanolamine phosphate c2h7no4p + hexadecanal c16h32o → sphinganine 1 phosphate c18h39no5p in the cytosol. Sphinganine 1-phosphate aldolase, encoded by Sgpl1.
- h2o + phosphatidylserine → proton + r total 2 position + lysophosphatidylserine in the cytosol. phospholipase A2 (phosphatidylserine), encoded by Ddhd1 or Pla1a.
- rtotalcoa c + lysophosphatidylserine → coenzyme a + phosphatidylserine in the cytosol. Lysophosphatidylserine acyltransferase, encoded by Lpcat3 or Lpcat4 or Mboat1.
- h2o + sn-glycero-3-phosphocholine → proton + choline c5h14no + glycerol 2-phosphate in the cytosol. Glycerophosphocholine Phosphodiesterase, encoded by Gpcpd1.
- rtotalcoa c + lysophosphatidylcholine → coenzyme a + phosphatidylcholine in the cytosol. Lysophosphatidylcholine acyltransferase, encoded by LOC100768815 or Lpcat2 or LOC103161085 or Lpcat3 or Lpcat4.
- proton + rtotalcoa c + 2,2'-dilysocardiolipin → coenzyme a + monolysocardiolipin in the cytosol. dilysocardiolipin acyltransferase, encoded by Lclat1.
- h2o + monolysocardiolipin → 2 proton + r total 2 position + 2,2'-dilysocardiolipin in the cytosol. phospholipase A2 (monolysocardiolipin), encoded by Pla2g4a or Pla2g4c or Pla2g4d or Pla2g4e or Pla2g4f or Pla2g6 or Pnpla1 or Pla2g4b.